The Consensus Genome-Scale Metabolic Model of Yeast (hongzhonglu/digital_cell_course): Tryptophan metabolism
Organism: Saccharomyces cerevisiae S288C
11 reactions and 11 genes.

reaction | equation | compartment | EC | gene rule | PMID
r_0176: aldehyde dehydrogenase (indole-3-acetaldehyde, NAD) | H2O + indol-3-ylacetaldehyde + NAD -> 2 H+ + indole-3-acetate + NADH | mitochondrion | 1.2.1.5 | ALD4 | -
r_0178: aldehyde dehydrogenase (indole-3-acetaldehyde, NADP) | H2O + indol-3-ylacetaldehyde + NADP(+) -> 2 H+ + indole-3-acetate + NADPH | mitochondrion | 1.2.1.5 | ALD5 or ALD4 | 9675847
r_0567: indole-3-pyruvate decarboxylase | H+ + indole-3-pyruvate -> CO2 + indol-3-ylacetaldehyde | cytoplasm | 4.1.1.-, 4.1.1.1, 4.1.1.43, 4.1.1.74 | PDC6 or PDC1 or PDC5 | 12902239
r_0177: aldehyde dehydrogenase (indole-3-acetaldehyde, NADP) | H2O + indol-3-ylacetaldehyde + NADP(+) -> 2 H+ + indole-3-acetate + NADPH | cytoplasm | 1.2.1.4 | ALD6 | -
r_0694: L-tryptophan:oxygen 2,3-oxidoreductase (decyclizing) | L-tryptophan + oxygen -> N-formyl-L-kynurenine | cytoplasm | 1.13.11.52 | BNA2 | 12062417
r_0762: N-formyl-L-kynurenine amidohydrolase | H2O + N-formyl-L-kynurenine -> formate + H+ + L-kynurenine | cytoplasm | 3.5.1.9 | BNA7 | 18205391
r_0671: kynurenine 3-monooxygenase | H+ + L-kynurenine + NADPH + oxygen -> 3-hydroxy-L-kynurenine + H2O + NADP(+) | cytoplasm | 1.14.13.9 | BNA4 | 12062417
r_0045: 3-hydroxy-L-kynurenine hydrolase | 3-hydroxy-L-kynurenine + H2O -> 3-hydroxyanthranilate + H+ + L-alanine | cytoplasm | 3.7.1.3 | BNA5 | -
r_0058: 3-hydroxyanthranilate 3,4-dioxygenase | 3-hydroxyanthranilate + oxygen -> 2-amino-3-carboxymuconate-6-semialdehyde | cytoplasm | 1.13.11.6 | BNA1 | 9539135
r_2114: spontaneous 2-amino-3-carboxymuconate-6-semialdehyde to quinolinate | 2-amino-3-carboxymuconate-6-semialdehyde -> H+ + H2O + quinolinate | cytoplasm | - | - | 18205391
r_2113: spontaneous kynurenic acid to quinaldic acid | 2 H+ + NADPH + kynurenic acid -> H2O + NADP(+) + quinaldic acid | cytoplasm | - | - | 18205391

Genes: BNA5, BNA1, ALD4, ALD6, ALD5, PDC6, PDC1, PDC5, BNA4, BNA2, BNA7